1121308.8.PATRIC.KEGGprot.bhi (csbl/cdifficile_diet_interactions): genome-scale metabolic model of an organism or community that the file does not name
File 1121308.8.PATRIC.KEGGprot.bhi.sbml in the GitHub repository csbl/cdifficile_diet_interactions.

The model has 1100 reactions, 1204 metabolites and 1208 genes. Metabolites by compartment: cytosol 1158, extracellular 46.
The model file names no subsystems; reactions are grouped by the subsystem or pathway that their identifiers have in BiGG, VMH, KEGG or MetaCyc, so a group may be only a fragment of its pathway.

Subsystems (reactions, genes):
- Reactions with no subsystem: 105, 179
- Purine metabolism: 74, 87
- Pyrimidine metabolism: 59, 57
- Exchange and demand reactions: 47, 0
- Porphyrin and chlorophyll metabolism: 39, 44
- Transport: 39, 0
- Glycolysis / Gluconeogenesis: 28, 65
- Cysteine and methionine metabolism: 26, 41
- Arginine and proline metabolism: 24, 47
- Fructose and mannose metabolism: 22, 77
- Fatty acid biosynthesis: 22, 15
- Alanine, aspartate and glutamate metabolism: 20, 39
- Glycine, serine and threonine metabolism: 19, 30
- Amino sugar and nucleotide sugar metabolism: 17, 26
- Starch and sucrose metabolism: 16, 33
- Pentose phosphate pathway: 16, 32
- Nicotinate and nicotinamide metabolism: 15, 17
- Ubiquinone and other terpenoid-quinone biosynthesis: 15, 28
- Methane metabolism: 15, 28
- Phenylalanine, tyrosine and tryptophan biosynthesis: 15, 23
- Histidine metabolism: 14, 21
- Glycerophospholipid metabolism: 14, 21
- One carbon pool by folate: 14, 7
- Pantothenate and CoA biosynthesis: 14, 13
- Valine, leucine and isoleucine biosynthesis: 13, 8
- Terpenoid backbone biosynthesis: 13, 14
- Galactose metabolism: 13, 40
- Folate biosynthesis: 12, 16
- Lysine biosynthesis: 12, 35
- Phenylalanine metabolism: 11, 34
- Biosynthesis of unsaturated fatty acids: 11, 5
- Riboflavin metabolism: 10, 15
- Tryptophan metabolism: 10, 11
- Pentose and glucuronate interconversions: 10, 18
- Vitamin B6 metabolism: 10, 5
- Thiamine metabolism: 9, 16
- Glyoxylate and dicarboxylate metabolism: 9, 20
- Pyruvate metabolism: 9, 26
- Glycerolipid metabolism: 8, 13
- Fatty Acid Degradation: 8, 17
- Glutathione metabolism: 8, 8
- Drug metabolism - other enzymes: 8, 13
- Peptidoglycan biosynthesis: 8, 10
- Selenocompound metabolism: 8, 27
- Propanoate metabolism: 8, 15
- Nitrogen metabolism: 7, 17
- Butanoate metabolism: 7, 16
- Chloroalkane and chloroalkene degradation: 7, 8
- Chlorocyclohexane and chlorobenzene degradation: 7, 4
- Toluene degradation: 7, 4
- Glucosinolate biosynthesis: 6, 1
- Streptomycin biosynthesis: 6, 16
- Valine, leucine and isoleucine degradation: 6, 3
- Cyanoamino acid metabolism: 5, 5
- Tyrosine metabolism: 5, 7
- Citrate cycle (TCA cycle): 5, 5
- Sulfur metabolism: 5, 6
- Aminobenzoate degradation: 4, 8
- D-Arginine and D-ornithine metabolism: 4, 4
- Lysine degradation: 4, 4
- Phenylpropanoid biosynthesis: 4, 4
- D-Glutamine and D-glutamate metabolism: 4, 5
- Benzoate degradation: 4, 9
- Lipopolysaccharide biosynthesis: 4, 4
- beta-Alanine metabolism: 4, 4
- Monoterpenoid biosynthesis: 4, 1
- Styrene degradation: 3, 6
- D-Alanine metabolism: 3, 7
- Ascorbate and aldarate metabolism: 3, 13
- Taurine and hypotaurine metabolism: 3, 5
- Limonene and pinene degradation: 3, 4
- Biotin metabolism: 3, 4
- Drug metabolism - cytochrome P450: 3, 2
- Fluorobenzoate degradation: 3, 3
- fatty acid beta-oxidation II (peroxisome): 3, 6
- Lipoic acid metabolism: 3, 4
- Naphthalene degradation: 2, 5
- Carbon fixation in photosynthetic organisms: 2, 8
- Caprolactam degradation: 2, 4
- Sphingolipid metabolism: 2, 2
- Fatty acid elongation: 2, 5
- dTDP-3-acetamido-alpha-D-fucose biosynthesis: 2, 2
- Inositol phosphate metabolism: 2, 3
- Butirosin and neomycin biosynthesis: 2, 3
- Carbon fixation pathways in prokaryotes: 2, 2
- molybdenum cofactor biosynthesis: 2, 9
- Arachidonic acid metabolism: 2, 1
- Synthesis and degradation of ketone bodies: 2, 2
- Phosphonate and phosphinate metabolism: 2, 2
- vancomycin resistance I: 1, 1
- pyruvate fermentation to acetate and lactate I: 1, 5
- Aminoacyl-tRNA biosynthesis: 1, 1
- Tropane, piperidine and pyridine alkaloid biosynthesis: 1, 2
- N-Glycan biosynthesis: 1, 2
- trehalose degradation I (low osmolarity): 1, 5
- cyanate degradation: 1, 2
- glycerol degradation V: 1, 3
- superpathway of (Kdo)2-lipid A biosynthesis: 1, 3
- S-methyl-5'-thioadenosine degradation III: 1, 5
- Biosynthesis of ansamycins: 1, 6
- Carotenoid biosynthesis: 1, 1
- Metabolism of xenobiotics by cytochrome P450: 1, 2
- Retinol metabolism: 1, 2
- Ether lipid metabolism: 1, 1
- acetyl-CoA fermentation to butanoate II: 1, 1
- Biosynthesis of 12-, 14- and 16-membered macrolides: 1, 1
- C5-Branched dibasic acid metabolism: 1, 1
- Biosynthesis of vancomycin group antibiotics: 1, 2
- Geraniol degradation: 1, 1
- enterobacterial common antigen biosynthesis: 1, 1
- nylon-6 oligomer degradation: 1, 1
- Xylene degradation: 1, 1
- superpathway of cytosolic glycolysis (plants), pyruvate dehydrogenase and TCA cycle: 1, 2
- Steroid hormone biosynthesis: 1, 1
- citrate lyase activation: 1, 1
- Biosynthesis of siderophore group nonribosomal peptides: 1, 1
- Steroid degradation: 1, 1
- poly(ribitol phosphate) wall teichoic acid biosynthesis I (B. subtilis): 1, 0
- L-methionine biosynthesis IV (archaea): 1, 0
- iron reduction and absorption: 1, 0
- L-lysine biosynthesis I: 1, 0
- assimilatory sulfate reduction II: 1, 0
- ATP biosynthesis: 1, 0
- nitrate reduction I (denitrification): 1, 0
- 4-aminophenol degradation: 1, 0
- L-histidine degradation I: 1, 0
- oleoresin monoterpene volatiles biosynthesis: 1, 0

Biomass reaction Biomass Reaction: 0.4 Protein biosynthesis + 0.15 RNA transcription + 0.05 DNA replication + 0.05 Lipid + 0.2 Cell Wall polymer + 0.2 Cofactor Pool + 20 H2O + 20 ATP => Biomass + 20 ADP + 20 Phosphate